One subsystem of . (ModelSEED/MicrobiomeNotebooks), a genome-scale metabolic model of Bifidobacterium breve DSM 20213 = JCM 1192: 37 reactions and 32 genes.
The model file names no subsystems; reactions are grouped by the subsystem or pathway that their identifiers have in BiGG, VMH, KEGG or MetaCyc, so a group may be only a fragment of its pathway.

- ATP + CMP + H+ <-> ADP + CDP in the cytosol. ATP:CMP phosphotransferase (EC 2.7.4.14, 2.7.4.25), encoded by AMDJJA_04985.
- CDP + trdrd -> H2O + dCDP + trdox in the cytosol. 2'-Deoxycytidine diphosphate:oxidized-thioredoxin 2'-oxidoreductase (EC 1.17.4.1), encoded by (AMDJJA_09845 and AMDJJA_09855) or AMDJJA_09860.
- ATP + H+ + dCMP <-> ADP + dCDP in the cytosol. ATP:dCMP phosphotransferase (EC 2.7.4.14, 2.7.4.25), encoded by AMDJJA_04985.
- NADPH + H+ + trdox <-> NADP + trdrd in the cytosol. NADPH:oxidized-thioredoxin oxidoreductase (EC 1.6.4.5, 1.8.1.9), encoded by AMDJJA_00120 or AMDJJA_09955.
- CTP + trdrd -> H2O + dCTP + trdox in the cytosol. 2'-Deoxyuridine 5'-triphosphate:oxydized-thioredoxin 2'-oxidoreductase (EC 1.17.4.2), encoded by AMDJJA_07660.
- 2 H2O + dCTP -> PPi + NH3 + H+ + dUMP in the cytosol. dCTP aminohydrolase (dUMP-forming) (EC 3.5.4.30), encoded by AMDJJA_09705.
- ATP + H+ + dUMP <-> ADP + dUDP in the cytosol. ATP:dUMP phosphotransferase (EC 2.7.4.4, 2.7.4.9), encoded by AMDJJA_00790.
- H2O + dUMP -> Phosphate + Deoxyuridine in the cytosol. 2'-Deoxyuridine 5'-monophosphate phosphohydrolase (EC 3.1.3.5), encoded by AMDJJA_07250 or AMDJJA_03440 or AMDJJA_07705.
- 5-10-Methylenetetrahydrofolate + dUMP -> dTMP + Dihydrofolate in the cytosol. 5,10-Methylenetetrahydrofolate:dUMP C-methyltransferase (EC 2.1.1.45), encoded by AMDJJA_08075.
- H2O + dTMP -> Phosphate + Thymidine in the cytosol. Thymidylate 5'-phosphohydrolase (EC 3.1.3.35, 3.1.3.5), encoded by AMDJJA_07250 or AMDJJA_03440 or AMDJJA_07705.
- ATP + H+ + dTMP <-> ADP + dTDP in the cytosol. ATP:dTMP phosphotransferase (EC 2.7.4.12, 2.7.4.13, 2.7.4.9), encoded by AMDJJA_00790.
- ATP + dTDP -> ADP + TTP in the cytosol. ATP:dTDP phosphotransferase (EC 2.7.4.6), no gene assigned.
- UTP + trdrd -> H2O + dUTP + trdox in the cytosol. 2'-Deoxyuridine 5'-triphosphate:oxydized-thioredoxin 2'-oxidoreductase (EC 1.17.4.2), encoded by AMDJJA_07660.
- H2O + dUTP -> PPi + 2 H+ + dUMP in the cytosol. dUTP nucleotidohydrolase (EC 3.6.1.19, 3.6.1.23), encoded by AMDJJA_05960.
- UDP + trdrd -> H2O + dUDP + trdox in the cytosol. 2'-Deoxyuridine 5'-diphosphate:oxidized-thioredoxin 2'-oxidoreductase (EC 1.17.4.1), encoded by (AMDJJA_09845 and AMDJJA_09855) or AMDJJA_09860.
- H2O + dCMP -> Phosphate + Deoxycytidine in the cytosol. 2'-Deoxycytidine 5'-monophosphate phosphohydrolase (EC 3.1.3.-, 3.1.3.5), encoded by AMDJJA_07250 or AMDJJA_03440 or AMDJJA_07705.
- H2O + H+ + Deoxycytidine -> NH3 + Deoxyuridine in the cytosol. Deoxycytidine aminohydrolase (EC 3.5.4.14, 3.5.4.5), encoded by AMDJJA_04335.
- H2O + S-Dihydroorotate <-> H+ + N-Carbamoyl-L-aspartate in the cytosol. (S)-Dihydroorotate amidohydrolase (EC 3.5.2.3), encoded by AMDJJA_04700.
- H2O + CMP -> Phosphate + Cytidine in the cytosol. Cytidine-5'-monophosphate phosphohydrolase (EC 3.1.3.5, 3.1.3.91), encoded by AMDJJA_07250 or AMDJJA_03440 or AMDJJA_07705.
- H2O + Cytidine <-> D-Ribose + Cytosine in the cytosol. Cytidine ribohydrolase (EC 3.2.2.3, 3.2.2.8), encoded by AMDJJA_07575.
- H2O + Uridine <-> Uracil + D-Ribose in the cytosol. Uridine ribohydrolase (EC 3.2.2.3, 3.2.2.8), encoded by AMDJJA_07575.
- Uracil + PRPP -> PPi + H+ + UMP in the cytosol. UMP:diphosphate phospho-alpha-D-ribosyltransferase (EC 2.4.2.9), encoded by AMDJJA_09230.
- H2O + UMP -> Phosphate + Uridine in the cytosol. Uridine 5'-monophosphate phosphohydrolase (EC 3.1.3.5), encoded by AMDJJA_07250 or AMDJJA_03440 or AMDJJA_07705.
- ATP + H+ + UMP <-> ADP + UDP in the cytosol. ATP:UMP phosphotransferase (EC 2.7.4.14, 2.7.4.22, 2.7.4.4), encoded by AMDJJA_05390.
- H2O + H+ + Cytosine -> NH3 + Uracil in the cytosol. Cytosine aminohydrolase (EC 3.5.4.1), encoded by AMDJJA_07275.
- H2O + H+ + Cytidine -> NH3 + Uridine in the cytosol. Cytidine aminohydrolase (EC 3.5.4.5), encoded by AMDJJA_04335.
- H2O + H+ + 5-Methylcytosine -> NH3 + Thymine in the cytosol. 5-Methylcytosine aminohydrolase (EC 3.5.4.1), encoded by AMDJJA_07275.
- H2O + 2 ATP + L-Glutamine + H2CO3 -> 2 ADP + Phosphate + L-Glutamate + 2 H+ + Carbamoylphosphate in the cytosol. hydrogen-carbonate:L-glutamine amido-ligase (ADP-forming, carbamate-phosphorylating) (EC 6.3.5.5), encoded by AMDJJA_02925 and AMDJJA_02930.
- L-Aspartate + Carbamoylphosphate -> Phosphate + H+ + N-Carbamoyl-L-aspartate in the cytosol. Carbamoyl-phosphate:L-aspartate carbamoyltransferase (EC 2.1.3.2), encoded by AMDJJA_04690 or AMDJJA_04695.
- NAD + S-Dihydroorotate <-> NADH + H+ + Orotate in the cytosol. (S)-dihydroorotate:NAD+ oxidoreductase (EC 1.3.1.14, 1.3.3.2), encoded by AMDJJA_04710 or AMDJJA_04715.
- PRPP + Orotate -> PPi + H+ + Orotidylic acid in the cytosol. Orotidine-5'-phosphate:diphosphate phospho-alpha-D-ribosyl-transferase (EC 2.4.2.10), encoded by AMDJJA_01175 or AMDJJA_04720.
- H+ + Orotidylic acid -> CO2 + UMP in the cytosol. orotidine-5'-phosphate carboxy-lyase (UMP-forming) (EC 4.1.1.23), encoded by AMDJJA_02935 or AMDJJA_04705.
- ATP + UDP -> ADP + UTP in the cytosol. ATP:UDP phosphotransferase (EC 2.7.4.6), no gene assigned.
- H2O + UTP -> PPi + 2 H+ + UMP in the cytosol. Uridine triphosphate pyrophosphohydrolase (EC 3.6.1.19, 3.6.1.8), encoded by AMDJJA_04530.
- H2O + ATP + L-Glutamine + UTP -> ADP + Phosphate + L-Glutamate + CTP + 2 H+ in the cytosol. UTP:L-glutamine amido-ligase (ADP-forming) (EC 6.3.4.2), encoded by AMDJJA_04410.
- H2O + CTP -> PPi + CMP + 2 H+ in the cytosol. CTP diphosphohydrolase (diphosphate-forming) (EC 3.6.1.-, 3.6.1.65, 3.6.1.8), encoded by AMDJJA_04530.
- ATP + NH3 + UTP -> ADP + Phosphate + CTP + 2 H+ in the cytosol. UTP:ammonia ligase(ADP-forming) (EC 6.3.4.2), encoded by AMDJJA_04410.

Subsystem: Pyrimidine metabolism